Model Exported from COBRA Toolbox (emilpaulitz/PCM): MetaCyc:uracil degradation I (reductive)
Organism: Arabidopsis thaliana
3 reactions and 1 gene.

1. 5,6-Dihydrouracil:NADP+ oxidoreductase, EC 1.3.1.2
   NADP+ + 5,6-Dihydrouracil <=> NADPH + H+, proton + Uracil  (chloroplast)
   Genes: PYD1 [At3g17810]

2. 3-ureidopropanoate amidohydrolase, EC 3.5.1.6
   H2O, water + H+, proton + 3-Ureidopropionate => CO2, carbon dioxide + Ammonia + beta-Alanine  (chloroplast)
   Genes: unknown gene
   Note: Evidence and GPR from Uniprot or BRENDA

3. 5,6-dihydrouracil amidohydrolase, EC 3.5.2.2
   H2O, water + 5,6-Dihydrouracil <=> 3-Ureidopropionate  (chloroplast)
   Genes: unknown gene
   Note: Evidence and GPR from Uniprot or BRENDA